BO (cumbof/muODE): mycobacterial sulfolipid biosynthesis
Organism: an organism or community that the file does not name
6 reactions and 2 genes.

1. Dodecanoyl-[acyl-carrier-protein] hydrolase, EC 3.1.2.21
   H2O + Dodecanoyl-ACP → H+ + ACP + ddca  (cytosol)
   Genes: CP012938_1_2614 or CP012938_1_521

2. fatty-acyl-ACP hydrolase, EC 3.1.2.14
   H2O + Decanoyl-ACP → H+ + ACP + Decanoate  (cytosol)

3. fatty-acyl-ACP hydrolase, EC 3.1.2.14
   H2O + Myristoyl-ACP → H+ + ACP + Myristic acid  (cytosol)

4. fatty-acyl-ACP hydrolase, EC 3.1.2.14
   H2O + Octanoyl-ACP → H+ + ACP + octanoate  (cytosol)

5. fatty-acyl-ACP hydrolase, EC 3.1.2.14
   H2O + Octadecanoyl-ACP → H+ + ACP + ocdca  (cytosol)

6. RXN-9548, EC 3.1.2.14
   H2O + Stearoyl-[acyl-carrier protein] → H+ + ACP + ocdca  (cytosol)

Genes: CP012938_1_2614, CP012938_1_521